GCA_000828055.2 (dienerlab/2026_strain_course): CDP-diacylglycerol biosynthesis II
Organism: an organism or community that the file does not name
51 reactions and 6 genes.

1. sn-Glycerol-3-phosphate:NAD+ 2-oxidoreductase (rxn00611_c0), EC 1.1.1.94
   H+ + NADH + Glycerone-phosphate => NAD + Glycerol-3-phosphate  (cytosol)
   Genes: CP010523_2_157
   KEGG R00842; MetaNetX MNXR99876

2. Acyl-CoA:sn-glycerol-3-phosphate 2-O-acyltransferase (rxn07173_c0), EC 2.3.1.15
   Glycerol-3-phosphate + Acyl-CoA => CoA + 2-Acyl-sn-glycerol 3-phosphate  (cytosol)
   Genes: CP010523_2_4811 or CP010523_2_664
   KEGG R06872; MetaNetX MNXR110603

3. Acyl-CoA:2-acyl-sn-glycerol-3-phosphate O-acyltransferase (rxn06141_c0), EC 2.3.1.51
   Acyl-CoA + 2-Acyl-sn-glycerol 3-phosphate => H+ + CoA + 1,2-diacyl-sn-glycerol 3-phosphate  (cytosol)
   Genes: CP010523_2_5048 or CP010523_2_693
   KEGG R02242; MetaNetX MNXR107401

4. CTP:phosphatidate cytidyltransferase (rxn06043_c0), EC 2.7.7.41
   CTP + 1,2-diacyl-sn-glycerol 3-phosphate <=> PPi + H+ + CDP-diacylglycerol  (cytosol)
   Genes: CP010523_2_4185
   KEGG R01799; MetaNetX MNXR107177

5. glycerol-3-phosphate acyltransferase (C12:0) (rxn08546_c0), EC 2.3.1.15
   Glycerol-3-phosphate + Dodecanoyl-ACP => ACP + 1-dodecanoyl-sn-glycerol 3-phosphate  (cytosol)
   Genes: CP010523_2_4811 or CP010523_2_664

6. 1-tetradecanoyl-sn-glycerol 3-phosphate O-acyltransferase (n-C14:0) (rxn08084_c0), EC 2.3.1.51
   H+ + Myristoyl-ACP + 1-tetradecanoyl-sn-glycerol 3-phosphate <=> ACP + 1,2-ditetradecanoyl-sn-glycerol 3-phosphate  (cytosol)
   Genes: CP010523_2_5048 or CP010523_2_693
   MetaNetX MNXR120588

7. glycerol-3-phosphate acyltransferase (C14:0) (rxn08547_c0), EC 2.3.1.15
   Glycerol-3-phosphate + Myristoyl-ACP <=> ACP + 1-tetradecanoyl-sn-glycerol 3-phosphate  (cytosol)
   Genes: CP010523_2_4811 or CP010523_2_664
   MetaNetX MNXR120583

8. myristoyl-1-acylglycerol-3-phosphate O-acyltransferase (rxn10212_c0), EC 2.3.1.51
   H+ + Myristoyl-CoA + 1-tetradecanoyl-sn-glycerol 3-phosphate => CoA + 1,2-ditetradecanoyl-sn-glycerol 3-phosphate  (cytosol)
   Genes: CP010523_2_5048 or CP010523_2_693
   MetaNetX MNXR120587

9. CDP-diacylglycerol synthetase (n-C14:0) (rxn08307_c0), EC 2.7.7.41
   CTP + 1,2-ditetradecanoyl-sn-glycerol 3-phosphate => PPi + H+ + CDP-1,2-ditetradecanoylglycerol  (cytosol)
   Genes: CP010523_2_4185

10. 1-tetradecanoyl-sn-glycerol 3-phosphate O-acyltransferase (n-C12:0) (rxn08083_c0), EC 2.3.1.51
   H+ + Dodecanoyl-ACP + 1-dodecanoyl-sn-glycerol 3-phosphate => ACP + 1,2-didodecanoyl-sn-glycerol 3-phosphate  (cytosol)
   Genes: CP010523_2_5048 or CP010523_2_693

11. CDP-diacylglycerol synthetase (n-C12:0) (rxn08306_c0), EC 2.7.7.41
   CTP + 1,2-didodecanoyl-sn-glycerol 3-phosphate => PPi + H+ + CDP-1,2-didodecanoylglycerol  (cytosol)
   Genes: CP010523_2_4185

12. glycerol-3-phosphate acyltransferase (C14:1) (rxn08548_c0), EC 2.3.1.15
   H+ + Glycerol-3-phosphate + Tetradecenoyl-ACP => ACP + 1-tetradec-7-enoyl-sn-glycerol 3-phosphate  (cytosol)
   Genes: CP010523_2_4811 or CP010523_2_664

13. 1-tetradec-7-enoyl-sn-glycerol 3-phosphate O-acyltransferase (n-C14:1) (rxn08085_c0), EC 2.3.1.51
   Tetradecenoyl-ACP + 1-tetradec-7-enoyl-sn-glycerol 3-phosphate => ACP + 1,2-ditetradec-7-enoyl-sn-glycerol 3-phosphate  (cytosol)
   Genes: CP010523_2_5048 or CP010523_2_693

14. CDP-diacylglycerol synthetase (n-C14:1) (rxn08308_c0), EC 2.7.7.41
   CTP + 1,2-ditetradec-7-enoyl-sn-glycerol 3-phosphate => PPi + H+ + CDP-1,2-ditetradec-7-enoylglycerol  (cytosol)
   Genes: CP010523_2_4185

15. glycerol-3-phosphate acyltransferase (C16:0) (rxn08549_c0), EC 2.3.1.15
   H+ + Glycerol-3-phosphate + Palmitoyl-ACP => ACP + 1-hexadecanoyl-sn-glycerol 3-phosphate  (cytosol)
   Genes: CP010523_2_4811 or CP010523_2_664

16. 1-hexadecanoyl-sn-glycerol 3-phosphate O-acyltransferase (n-C16:0) (rxn08086_c0), EC 2.3.1.51
   Palmitoyl-ACP + 1-hexadecanoyl-sn-glycerol 3-phosphate => ACP + 1,2-dihexadecanoyl-sn-glycerol 3-phosphate  (cytosol)
   Genes: CP010523_2_5048 or CP010523_2_693

17. CDP-diacylglycerol synthetase (n-C16:0) (rxn08309_c0), EC 2.7.7.41
   CTP + 1,2-dihexadecanoyl-sn-glycerol 3-phosphate => PPi + H+ + CDP-1,2-dihexadecanoylglycerol  (cytosol)
   Genes: CP010523_2_4185

18. glycerol-3-phosphate: acyl-coa acyltransferase (16:0) (rxn10202_c0), EC 2.3.1.15
   CoA + 1-hexadecanoyl-sn-glycerol 3-phosphate => H+ + Glycerol-3-phosphate + Palmitoyl-CoA  (cytosol)
   Genes: CP010523_2_4811 or CP010523_2_664

19. glycerol-3-phosphate acyltransferase (C16:1) (rxn08550_c0), EC 2.3.1.15
   H+ + Glycerol-3-phosphate + Hexadecenoyl-ACP => ACP + 1-hexadec-9-enoyl-sn-glycerol 3-phosphate  (cytosol)
   Genes: CP010523_2_4811 or CP010523_2_664

20. 1-hexadec-7-enoyl-sn-glycerol 3-phosphate O-acyltransferase (n-C16:1) (rxn08087_c0), EC 2.3.1.51
   Hexadecenoyl-ACP + 1-hexadec-9-enoyl-sn-glycerol 3-phosphate => ACP + 1,2-dihexadec-9-enoyl-sn-glycerol 3-phosphate  (cytosol)
   Genes: CP010523_2_5048 or CP010523_2_693

21. CDP-diacylglycerol synthetase (n-C16:1) (rxn08310_c0), EC 2.7.7.41
   CTP + 1,2-dihexadec-9-enoyl-sn-glycerol 3-phosphate => PPi + H+ + CDP-1,2-dihexadec-9-enoylglycerol  (cytosol)
   Genes: CP010523_2_4185

22. glycerol-3-phosphate acyltransferase (C18:0) (rxn08551_c0), EC 2.3.1.15
   Glycerol-3-phosphate + Octadecanoyl-ACP => ACP + 1-octadecanoyl-sn-glycerol 3-phosphate  (cytosol)
   Genes: CP010523_2_4811 or CP010523_2_664

23. 1-octadecanoyl-sn-glycerol 3-phosphate O-acyltransferase (n-C18:0) (rxn08088_c0), EC 2.3.1.51
   H+ + Octadecanoyl-ACP + 1-octadecanoyl-sn-glycerol 3-phosphate => ACP + 1,2-dioctadecanoyl-sn-glycerol 3-phosphate  (cytosol)
   Genes: CP010523_2_5048 or CP010523_2_693

24. CDP-diacylglycerol synthetase (n-C18:0) (rxn08311_c0), EC 2.7.7.41
   CTP + 1,2-dioctadecanoyl-sn-glycerol 3-phosphate => PPi + H+ + CDP-1,2-dioctadecanoylglycerol  (cytosol)
   Genes: CP010523_2_4185

25. stearoyl-1-acylglycerol-3-phosphate O-acyltransferase (rxn10213_c0), EC 2.3.1.51
   H+ + strcoa + 1-octadecanoyl-sn-glycerol 3-phosphate => CoA + 1,2-dioctadecanoyl-sn-glycerol 3-phosphate  (cytosol)
   Genes: CP010523_2_5048 or CP010523_2_693

26. glycerol-3-phosphate acyltransferase (C18:1) (rxn08552_c0), EC 2.3.1.15
   H+ + Glycerol-3-phosphate + Octadecenoyl-ACP => ACP + 1-octadec-11-enoyl-sn-glycerol 3-phosphate  (cytosol)
   Genes: CP010523_2_4811 or CP010523_2_664

27. 1-octadec-7-enoyl-sn-glycerol 3-phosphate O-acyltransferase (n-C18:1) (rxn08089_c0), EC 2.3.1.51
   Octadecenoyl-ACP + 1-octadec-11-enoyl-sn-glycerol 3-phosphate => ACP + 1,2-dioctadec-11-enoyl-sn-glycerol 3-phosphate  (cytosol)
   Genes: CP010523_2_5048 or CP010523_2_693

28. CDP-diacylglycerol synthetase (n-C18:1) (rxn08312_c0), EC 2.7.7.41
   CTP + 1,2-dioctadec-11-enoyl-sn-glycerol 3-phosphate => PPi + H+ + CDP-1,2-dioctadec-11-enoylglycerol  (cytosol)
   Genes: CP010523_2_4185

29. myristoyl-glycerol-3-phosphate O-acyltransferase (rxn10203_c0), EC 2.3.1.15
   Glycerol-3-phosphate + Myristoyl-CoA => CoA + 1-tetradecanoyl-sn-glycerol 3-phosphate  (cytosol)
   Genes: CP010523_2_4811 or CP010523_2_664

30. acyl-CoA:sn-glycerol-3-phosphate 1-O-acyltransferase (rxn10204_c0), EC 2.3.1.15
   Glycerol-3-phosphate + strcoa => CoA + 1-octadecanoyl-sn-glycerol 3-phosphate  (cytosol)
   Genes: CP010523_2_4811 or CP010523_2_664

31. isoheptadecanoyl-glycerol-3-phosphate O-acyltransferase (rxn10205_c0), EC 2.3.1.15
   Glycerol-3-phosphate + fa11coa => CoA + 1-isoheptadecanoyl-sn-glycerol 3-phosphate  (cytosol)
   Genes: CP010523_2_4811 or CP010523_2_664

32. isoheptadecanoyl-1-acylglycerol-3-phosphate O-acyltransferase (rxn10214_c0), EC 2.3.1.51
   fa11coa + 1-isoheptadecanoyl-sn-glycerol 3-phosphate => H+ + CoA + 1,2-diisoheptadecanoyl-sn-glycerol 3-phosphate  (cytosol)
   Genes: CP010523_2_5048 or CP010523_2_693

33. isoheptadecanoyl-phosphatidate cytidylyltransferase (rxn10220_c0), EC 2.7.7.41
   CTP + 1,2-diisoheptadecanoyl-sn-glycerol 3-phosphate <=> PPi + H+ + CDP-1,2-diisoheptadecanoylglycerol  (cytosol)
   Genes: CP010523_2_4185

34. anteisoheptadecanoyl-glycerol-3-phosphate O-acyltransferase (rxn10206_c0), EC 2.3.1.15
   Glycerol-3-phosphate + fa12coa => CoA + 1-anteisoheptadecanoyl-sn-glycerol 3-phosphate  (cytosol)
   Genes: CP010523_2_4811 or CP010523_2_664

35. anteisoheptadecanoyl-1-acylglycerol-3-phosphate O-acyltransferase (rxn10215_c0), EC 2.3.1.51
   fa12coa + 1-anteisoheptadecanoyl-sn-glycerol 3-phosphate => H+ + CoA + 1,2-dianteisoheptadecanoyl-sn-glycerol 3-phosphate  (cytosol)
   Genes: CP010523_2_5048 or CP010523_2_693

36. anteisoheptadecanoyl-phosphatidate cytidylyltransferase (rxn10221_c0), EC 2.7.7.41
   CTP + 1,2-dianteisoheptadecanoyl-sn-glycerol 3-phosphate <=> PPi + H+ + CDP-1,2-dianteisoheptadecanoylglycerol  (cytosol)
   Genes: CP010523_2_4185

37. isotetradecanoyl-glycerol-3-phosphate O-acyltransferase (rxn10207_c0), EC 2.3.1.15
   Glycerol-3-phosphate + fa1coa => CoA + 1-isotetradecanoyl-sn-glycerol 3-phosphate  (cytosol)
   Genes: CP010523_2_4811 or CP010523_2_664

38. isotetradecanoyl-1-acylglycerol-3-phosphate O-acyltransferase (rxn10216_c0), EC 2.3.1.51
   fa1coa + 1-isotetradecanoyl-sn-glycerol 3-phosphate => H+ + CoA + 1,2-diisotetradecanoyl-sn-glycerol 3-phosphate  (cytosol)
   Genes: CP010523_2_5048 or CP010523_2_693

39. isotetradecanoyl-phosphatidate cytidylyltransferase (rxn10222_c0), EC 2.7.7.41
   CTP + 1,2-diisotetradecanoyl-sn-glycerol 3-phosphate <=> PPi + H+ + CDP-1,2-diisotetradecanoylglycerol  (cytosol)
   Genes: CP010523_2_4185

40. isopentadecanoyl-glycerol-3-phosphate O-acyltransferase (rxn10208_c0), EC 2.3.1.15
   Glycerol-3-phosphate + fa3coa => CoA + 1-isopentadecanoyl-sn-glycerol 3-phosphate  (cytosol)
   Genes: CP010523_2_4811 or CP010523_2_664

41. isopentadecanoyl-1-acylglycerol-3-phosphate O-acyltransferase (rxn10217_c0), EC 2.3.1.51
   fa3coa + 1-isopentadecanoyl-sn-glycerol 3-phosphate => H+ + CoA + 1,2-diisopentadecanoyl-sn-glycerol 3-phosphate  (cytosol)
   Genes: CP010523_2_5048 or CP010523_2_693

42. isopentadecanoyl-phosphatidate cytidylyltransferase (rxn10223_c0), EC 2.7.7.41
   CTP + 1,2-diisopentadecanoyl-sn-glycerol 3-phosphate <=> PPi + H+ + CDP-1,2-diisopentadecanoylglycerol  (cytosol)
   Genes: CP010523_2_4185

43. anteisopentadecanoyl-glycerol-3-phosphate O-acyltransferase (rxn10209_c0), EC 2.3.1.15
   Glycerol-3-phosphate + fa4coa => CoA + 1-anteisopentadecanoyl-sn-glycerol 3-phosphate  (cytosol)
   Genes: CP010523_2_4811 or CP010523_2_664

44. anteisopentadecanoyl-1-acylglycerol-3-phosphate O-acyltransferase (rxn10218_c0), EC 2.3.1.51
   fa4coa + 1-anteisopentadecanoyl-sn-glycerol 3-phosphate => H+ + CoA + 1,2-dianteisopentadecanoyl-sn-glycerol 3-phosphate  (cytosol)
   Genes: CP010523_2_5048 or CP010523_2_693

45. anteisopentadecanoyl-phosphatidate cytidylyltransferase (rxn10224_c0), EC 2.7.7.41
   CTP + 1,2-dianteisopentadecanoyl-sn-glycerol 3-phosphate <=> PPi + H+ + CDP-1,2-dianteisopentadecanoylglycerol  (cytosol)
   Genes: CP010523_2_4185

46. isohexadecanoyl-glycerol-3-phosphate O-acyltransferase (rxn10210_c0), EC 2.3.1.15
   Glycerol-3-phosphate + fa6coa => CoA + 1-isohexadecanoyl-sn-glycerol 3-phosphate  (cytosol)
   Genes: CP010523_2_4811 or CP010523_2_664

47. isohexadecanoyl-1-acylglycerol-3-phosphate O-acyltransferase (rxn10219_c0), EC 2.3.1.51
   fa6coa + 1-isohexadecanoyl-sn-glycerol 3-phosphate => H+ + CoA + 1,2-diisohexadecanoyl-sn-glycerol 3-phosphate  (cytosol)
   Genes: CP010523_2_5048 or CP010523_2_693

48. isohexadecanoyl-phosphatidate cytidylyltransferase (rxn10225_c0), EC 2.7.7.41
   CTP + 1,2-diisohexadecanoyl-sn-glycerol 3-phosphate <=> PPi + H+ + CDP-1,2-diisohexadecanoylglycerol  (cytosol)
   Genes: CP010523_2_4185

49. palmitoyl-1-acylglycerol-3-phosphate O-acyltransferase (rxn10211_c0), EC 2.3.1.51
   Palmitoyl-CoA + 1-hexadecanoyl-sn-glycerol 3-phosphate => CoA + 1,2-dihexadecanoyl-sn-glycerol 3-phosphate  (cytosol)
   Genes: CP010523_2_5048 or CP010523_2_693

50. sn-Glycerol-3-phosphate:NADP+ 2-oxidoreductase (rxn00612_c0), EC 1.1.1.94
   H+ + NADPH + Glycerone-phosphate => NADP + Glycerol-3-phosphate  (cytosol)
   Genes: CP010523_2_157
   KEGG R00844; MetaNetX MNXR99877

51. CDP-2-O-(3'-hydroxy)geranyl-3-O-geranyl-sn-glycerol synthase (rxn10457_c0), EC 2.7.7.41
   CTP + 2-O-(3’-hydroxy)geranyl-3-O-geranyl-sn-glycerol => PPi + CDP-2-O-(3’-hydroxy)geranyl-3-O-geranyl-sn-glycerol  (cytosol)
   Genes: CP010523_2_4185